Pathway: Cyanoamino acid metabolism - Streptococcus intermedius B196
KEGG pathway sib00460
Organism: Streptococcus intermedius B196 (Prokaryotes > Bacteria > Bacilli > Streptococcus)
Projected from a reference pathway through KEGG orthologs, so not all of it need apply to this organism.
Class: Metabolism > Metabolism of other amino acids

Reactions
  L-Asparagine => L-Aspartate. L-Asparagine + H2O <=> L-Aspartate + Ammonia (R00485, EC 3.5.1.1). Catalysed by L-asparaginase: ansB (SIR_1478).
  Glycine <=> L-Serine. 5,10-Methylenetetrahydrofolate + Glycine + H2O <=> Tetrahydrofolate + L-Serine (R00945, EC 2.1.2.1). Catalysed by glycine hydroxymethyltransferase: glyA (SIR_0780).
